One subsystem of Lactobacillus reuteri strain I49 (Tjmoutinho/Lactobacillus), a genome-scale metabolic model of Limosilactobacillus reuteri: 8 reactions and 8 genes.
The model file names no subsystems; reactions are grouped by the subsystem or pathway that their identifiers have in BiGG, VMH, KEGG or MetaCyc, so a group may be only a fragment of its pathway.

reaction | equation | compartment | EC | gene rule | PMID
ATP:thiamine diphosphotransferase | ATP + Thiamin <=> AMP + TPP + H+ | cytosol | 2.7.6.2 | 1598_._349_._peg_._1884 | -
ATP:thiamin-phosphate phosphotransferase | ATP + H+ + Thiamine phosphate <=> ADP + TPP | cytosol | 2.7.4.16 | 1598_._349_._peg_._203 | -
Thiamin hydrolase | H2O + Thiamin => H+ + Toxopyrimidine + 4-Methyl-5--2-hydroxyethyl-thiazole | cytosol | 3.5.99.2 | 1598_._349_._peg_._66 | -
ATP:4-amino-5-hydroxymethyl-2-methylpyrimidine 5-phosphotransferase | ATP + Toxopyrimidine <=> ADP + H+ + 4-Amino-5-phosphomethyl-2-methylpyrimidine | cytosol | 2.7.1.49 | 1598_._349_._peg_._1775 or 1598_._349_._peg_._77 | -
ATP:4-amino-2-methyl-5-phosphomethylpyrimidine phosphotransferase | ATP + H+ + 4-Amino-5-phosphomethyl-2-methylpyrimidine <=> ADP + 4-Amino-2-methyl-5-diphosphomethylpyrimidine | cytosol | 2.7.4.7 | 1598_._349_._peg_._1775 or 1598_._349_._peg_._77 | -
2-methyl-4-amino-5-hydroxymethylpyrimidine-diphosphate:4-methyl-5-(2-phosphoethyl)-thiazole 2-methyl-4-aminopyridine-5-methenyltransferase | 4-Methyl-5--2-phosphoethyl-thiazole + 4-Amino-2-methyl-5-diphosphomethylpyrimidine <=> PPi + Thiamine phosphate | cytosol | 2.5.1.3 | 1598_._349_._peg_._76 | -
ATP:4-methyl-5-(2-hydroxyethyl)-thiazole 2-phosphotransferase | ATP + 4-Methyl-5--2-hydroxyethyl-thiazole <=> ADP + H+ + 4-Methyl-5--2-phosphoethyl-thiazole | cytosol | 2.7.1.50 | 1598_._349_._peg_._78 | -
1-Deoxy-D-xylulose-5-phosphate pyruvate-lyase (carboxylating) | Pyruvate + H+ + Glyceraldehyde3-phosphate => CO2 + 1-deoxy-D-xylulose5-phosphate | cytosol | 2.2.1.7 | 1598_._349_._peg_._161 | -

Subsystem: Thiamine metabolism